1-Acyl-sn-glycero-3-phosphoglycerol (N-C16:1) metabolism (SMP0678149)

Organism: Escherichia coli K-12
Category: Metabolite Pathway / Metabolic
Propagated by homology from SMP0653504

Summary
The metabolism of 1-Acyl-sn-glycero-3-phosphoethanolamine compounds represents a tightly coordinated sequence of biosynthetic and degradative processes that connect lipid metabolism with central carbon pathways such as glycolysis. The pathway typically begins with the formation of glycerol 3-phosphate, generated through the NADPH-dependent reduction of dihydroxyacetone phosphate (DHAP) by glycerol-3-phosphate dehydrogenase, linking the lipid pathway to glycolytic intermediates. This glycerol 3-phosphate then serves as a foundational scaffold for phospholipid biosynthesis. In the first acylation step, glycerol-3-phosphate acyltransferase transfers an acyl group from a corresponding acyl-CoA (such as lauroyl-, myristoyl-, or palmitoyl-CoA) to the sn-1 position, producing a lysophosphatidic acid (LysoPA) species. A second acyl chain, typically unsaturated, is added at the sn-2 position by 1-acylglycerol-3-phosphate O-acyltransferase, forming a fully acylated phosphatidic acid (PA). This PA is then activated by CDP-diglyceride synthetase using cytidine triphosphate (CTP) to yield CDP-diacylglycerol (CDP-DG), a key intermediate in the biosynthesis of phospholipids. Through the action of phosphatidylserine synthase, L-serine is incorporated to form phosphatidylserine (PS), which is subsequently decarboxylated by phosphatidylserine decarboxylase to produce phosphatidylethanolamine (PE). This PE can then undergo N-acylation of its ethanolamine headgroup, catalyzed by phospholipase A1, which transfers an additional acyl group (often saturated) from an acyl-CoA to form 1-Acyl-sn-glycero-3-phosphoethanolamine (N-acyl-PE). At this point, the N-acyl-PE molecule may function as a membrane-associated signaling or structural lipid. However, it can also be routed back into central metabolism. Glycerophosphoryl diester phosphodiesterase hydrolyzes the compound to yield 1-acyl-sn-glycerol 3-phosphate, ethanolamine, and a proton. The liberated ethanolamine is further catabolized by ethanolamine ammonia-lyase, which converts it into acetaldehyde and ammonia. Acetaldehyde is then oxidized by acetaldehyde dehydrogenase in the presence of NAD⁺ and Coenzyme A to form acetyl-CoA, a core metabolic intermediate that feeds directly into the TCA cycle or glycolysis via the acetyl-CoA.

References
PMID 8041620, PMID 9278503, PMID 16738553, PMID 10074094, PMID 6251087, PMID 6997313, PMID 1557036, PMID 2995358, PMID 2002065, PMID 9205837, PMID 3042771, PMID 7610040, PMID 1851953, PMID 2829735, PMID 9098055